Cysteine and methionine metabolism in Gardnerella vaginalis JCP8481B
Subsystem of 1261070.4 (emmamglass/bacterialvaginosis_interactions), a genome-scale metabolic model of Gardnerella vaginalis JCP8481B. It holds 20 reactions and 18 genes.
The model file names no subsystems; reactions are grouped by the subsystem or pathway that their identifiers have in BiGG, VMH, KEGG or MetaCyc, so a group may be only a fragment of its pathway.
The model names genes by KEGG entries, such as gva:HMPREF0424_0141. These are probably homologs, not this organism's own genes.

1. Homoserine O-Succinyltransferase (rxn33981_c), EC 2.3.1.46
   Succinyl-CoA + L-Homoserine => O-Succinyl-L-homoserine + CoA  (cytosol)
   Genes: gva:HMPREF0424_0141

2. Acetyl-CoA:L-homoserine O-acetyltransferase (rxn01303_c), EC 2.3.1.31
   Acetyl-CoA + L-Homoserine => O-Acetyl-L-homoserine + CoA  (cytosol)
   Genes: gva:HMPREF0424_0141

3. O-Acetyl-L-Homoserine:Hydrogen Sulfide S-(3-Amino-3-Carboxypropyl)Transferase (rxn35281_c), EC 2.5.1.49, 4.2.99.10
   H2S + O-Acetyl-L-homoserine => Acetate + Homocysteine  (cytosol)
   Genes: gva:HMPREF0424_0640

4. 5-Methyltetrahydrofolate:L-homocysteine S-methyltransferase (rxn35345_c), EC 2.1.1.13
   5-Methyltetrahydrofolate + Homocysteine <=> L-Methionine + Tetrahydrofolate  (cytosol)
   Genes: daa:AKL17_2636

5. Methionine Adenosyltransferase (rxn28979_c), EC 2.5.1.6
   H2O + ATP + L-Methionine => Phosphate + PPi + S-Adenosyl-L-methionine + H+  (cytosol)
   Genes: gva:HMPREF0424_0913

6. DNA (cytosine-5-)-methyltransferase (rxn35283_c), EC 2.1.1.37
   DNA cytosine + S-Adenosyl-L-methionine <=> DNA 5-methylcytosine + S-Adenosyl-homocysteine + H+  (cytosol)
   Genes: ank:AnaeK_3948 or cfc:CFLV_04935

7. S-Adenosyl-L-homocysteine homocysteinylribohydrolase (rxn00143_c), EC 3.2.2.9
   H2O + S-Adenosyl-homocysteine <=> Adenine + S-Ribosylhomocysteine  (cytosol)
   Genes: gva:HMPREF0424_0220

8. 5'-methylthioadenosine nucleosidase (rxn30734_c), EC 3.2.2.16, 3.2.2.9
   5-Methylthioadenosine + H2O <=> 5-Methylthio-D-ribose + Adenine  (cytosol)
   Genes: gva:HMPREF0424_0220

9. S-(5-deoxy-D-ribos-5-yl)-L-homocysteine homocysteine-lyase[(4S)-4,5-dihydroxypentan-2,3-dione-forming] (rxn14169_c), EC 4.4.1.21
   S-Ribosylhomocysteine => N-(3-Oxododecanoyl)homoserine lactone + Homocysteine  (cytosol)
   Genes: gva:HMPREF0424_1054

10. 5-Methyltetrahydropteroyltriglutamate---Homocysteine S-Methyltransferase (rxn35284_c), EC 2.1.1.14
   Homocysteine + 5-Methyltetrahydropteroyltri-L-glutamate => L-Methionine + Tetrahydropteroyltri-L-glutamate  (cytosol)
   Genes: gva:HMPREF0424_0934

11. Serine Acetyltransferase (rxn27109_c), EC 2.3.1.30
   L-Serine + Acetyl-CoA <=> O-Acetyl-L-serine + CoA  (cytosol)
   Genes: gvh:HMPREF9231_0552 or mpl:Mpal_1220

12. Cysteine Synthase (rxn32343_c), EC 2.5.1.47, 2.5.1.65
   H2S + O-Acetyl-L-serine => Acetate + L-Cysteine  (cytosol)
   Genes: gvg:HMPREF0421_21031 or pfla:Pflav_073950

13. CGT (rxn34671_c), EC 2.6.1.1, 2.6.1.3
   Mercaptopyruvate + L-Glutamate <=> 2-Oxoglutarate + L-Cysteine  (cytosol)
   Genes: gva:HMPREF0424_1220

14. L-Cysteate:2-oxoglutarate aminotransferase (rxn33740_c), EC 2.6.1.1
   L-Cysteate + 2-Oxoglutarate <=> 3-Sulfopyruvate + L-Glutamate  (cytosol)
   Genes: gva:HMPREF0424_1220

15. 3-Sulfino-L-Alanine:2-Oxoglutarate Aminotransferase (rxn33295_c), EC 2.6.1.1
   3-Sulfinoalanine + 2-Oxoglutarate <=> 3-Sulfinopyruvate + L-Glutamate  (cytosol)
   Genes: gva:HMPREF0424_1220

16. (R)-2-hydroxyacid:NAD+ oxidoreductase (rxn04934_c), EC 1.1.1.272, 1.1.1.337
   (2R)-3-Sulfolactate + NAD <=> NADH + H+ + 3-Sulfopyruvate  (cytosol)
   Genes: gva:HMPREF0424_0584

17. L-Serine hydro-lyase (deaminating) (rxn00426_c), EC 4.3.1.17
   L-Serine <=> Dehydroalanine + H2O  (cytosol)
   Genes: gva:HMPREF0424_0569

18. 3-Mercaptolactate:NAD+ oxidoreductase (rxn02228_c), EC 1.1.1.27
   3-Mercaptolactate + NAD <=> NADH + H+ + Mercaptopyruvate  (cytosol)
   Genes: gva:HMPREF0424_0663

19. Putrescine Aminopropyltransferase (rxn28988_c), EC 2.5.1.16
   S-Adenosylmethioninamine + Putrescine <=> Spermidine + H+ + 5-Methylthioadenosine  (cytosol)
   Genes: dat:HRM2_06250

20. S-Adenosylmethioninamine:Spermidine 3-Aminopropyltransferase (rxn34576_c), EC 2.5.1.16, 2.5.1.22
   Spermine + H+ + 5-Methylthioadenosine <=> Spermidine + S-Adenosylmethioninamine  (cytosol)
   Genes: dat:HRM2_06250